One subsystem of TannulataAnkara (maureencarey/paradigm), a genome-scale metabolic model of an organism or community that the file does not name: 8 reactions and 7 genes.
The model file names no subsystems; reactions are grouped by the subsystem or pathway that their identifiers have in BiGG, VMH, KEGG or MetaCyc, so a group may be only a fragment of its pathway.

- DTMP + Ttp -> DTDP + Tdp in the cytosol. Adenylate kinase, encoded by TA03055-t26_1-p1. MetaNetX MNXR97835.
- ATP + IDP -> ADP + ITP in the cytosol. Nucleoside diphosphate kinase  ATPIDP (EC 2.7.4.6), encoded by TA13095-t26_1-p1. Rhea 30348, 30349; KEGG R00722; MetaNetX MNXR101941.
- DGDP + H+ + Phosphoenolpyruvate -> DGTP + Pyruvate in the cytosol. DGTP:pyruvate 2-O-phosphotransferase, cytosol (EC 2.7.1.40), encoded by TA10915-t26_1-p1. Rhea 30791, 30794; KEGG R01858; MetaNetX MNXR95613.
- GTP -> 3',5'-Cyclic GMP + H+ + Diphosphate in the cytosol. Guanylate cyclase (EC 4.6.1.2, 4.6.1.1), encoded by TA03520-t26_1-p1 or TA15475-t26_1-p1. Rhea 13667, 13666; KEGG R00434; MetaNetX MNXR100463.
- 3',5'-Cyclic GMP + H2O -> GMP in the cytosol. Guanosine 3',5'-cyclic phosphate 5'-nucleotidohydrolase (EC 3.1.4.35, 3.1.4.17), encoded by TA02890-t26_1-p1. Rhea 16959, 16960; KEGG R01234; MetaNetX MNXR100078.
- GMP + H2O -> Guanosine + H+ + Phosphate in the cytosol. GMP-5'-nucleotidase (EC 3.1.3.5), encoded by TA03750-t26_1-p1. Rhea 27715, 27714; KEGG R01227; MetaNetX MNXR100381.
- Trimetaphosphate P3O9 + Ttp -> 2 Tdp in the cytosol. Adenylate kinase, encoded by TA03055-t26_1-p1. MetaNetX MNXR104919.
- DADP + H+ + Phosphoenolpyruvate -> DATP + Pyruvate in the cytosol. DATP:pyruvate O2-phosphotransferase Purine metabolism EC:2.7.1.40, no gene assigned. Rhea 30730, 30728; KEGG R01138; MetaNetX MNXR97145.

Genes: TA03055-t26_1-p1, TA02890-t26_1-p1, TA03750-t26_1-p1, TA13095-t26_1-p1, TA10915-t26_1-p1, TA03520-t26_1-p1, TA15475-t26_1-p1

Subsystem: Purine metabolism